1124 (emmaatlls/git_repository_emma): Nitrogen metabolism
Organism: an organism or community that the file does not name
11 reactions and 9 genes.
The model file names no subsystems; reactions are grouped by the subsystem or pathway that their identifiers have in BiGG, VMH, KEGG or MetaCyc, so a group may be only a fragment of its pathway.

1. Agmatine deaminase, EC 3.5.3.12
   Agmatine + H2O => N-Carbamoylputrescine + Ammonium  (cytosol)
   Genes: NDLJNA_00271

2. N-carbamoylputrescine amidohydrolase
   N-Carbamoylputrescine + 2 H2O + H+ => Bicarbonate + Ammonium + Putrescine  (cytosol)
   Genes: NDLJNA_00274

3. Allantoinase, EC 3.5.2.5
   Allantoin + H2O => Allantoate + H+  (cytosol)
   Genes: NDLJNA_04416

4. Glutamate dehydrogenase (NAD), EC 1.4.1.2, 1.4.1.3, 1.4.1.4
   L-Glutamate + H2O + NAD+ <=> 2-Oxoglutarate + 2 H+ + NADH + Ammonia  (cytosol)
   Genes: NDLJNA_02551 or NDLJNA_02829

5. Glycine cleavage system, cytosol, EC 1.4.4.2, 1.8.1.4, 2.1.2.10
   CO2 + 5,10-Methylenetetrahydrofolate + NADH + Ammonium => Glycine + NAD+ + 5,6,7,8-Tetrahydrofolate  (cytosol)
   Genes: NDLJNA_00610

6. Nitric oxide dioxygenase, EC 1.14.12.17
   NADH + 2 Nitric oxide + 2 O2 => H+ + NAD+ + 2 Nitrate  (cytosol)
   Genes: NDLJNA_03518

7. Ferredoxin-nitrate reductase, EC 1.7.7.2
   2 Reduced ferredoxin + 2 H+ + Nitrate => 2 Oxidized ferredoxin + H2O + Nitrite  (cytosol)
   Genes: NDLJNA_03713

8. Nitrite Reductase (NADPH), EC 1.7.1.4
   5 H+ + 3 NADPH + Nitrite => 2 H2O + 3 NADP+ + Ammonium  (cytosol)
   Genes: NDLJNA_03724

9. Nitrate reductase (Cytochrome c) periplasmic
   2 Ferrocytochrome C [cytosol] + 4 H+ [cytosol] + Nitrate [cytosol] => 2 Ferricytochrome c [cytosol] + H2O [cytosol] + 2 H+ [periplasm] + Nitrite [cytosol]

10. Nitric oxide dioxygenase, EC 1.14.12.17
   NADPH + 2 Nitric oxide + 2 O2 => H+ + NADP+ + 2 Nitrate  (cytosol)
   Genes: NDLJNA_03518

11. Ureidoglycolate hydrolase, EC 3.5.1.116, 3.5.3.19
   H2O + 2 H+ + (-)-Ureidoglycolate => CO2 + Glyoxylate + 2 Ammonium  (cytosol)